One subsystem of AGORA2 Streptococcus vestibularis F0396, a genome-scale metabolic model of Streptococcus vestibularis F0396, version 2.01: 7 reactions and 7 genes.

1. 2-Hydroxybutyrate:NAD+ Oxidoreductase, EC 1.1.1.27
   2-Hydroxybutyrate + Nicotinamide adenine dinucleotide ⇌ 2-Oxobutanoate + proton + Nicotinamide adenine dinucleotide - reduced  (cytosol)
   Genes: g.3655.peg.745 or g.3655.peg.721
   Rhea 36374; KEGG R01000; MetaNetX MNXR94796

2. 2-Oxobutanoate formate lyase, EC 2.3.1.54
   2-Oxobutanoate + Coenzyme A → Formate + Propanoyl-CoA  (cytosol)
   Genes: g.3655.peg.1869
   MetaNetX MNXR3938

3. Phosphate acetyltransferase, EC 2.3.1.8
   hydrogenphosphate + Propanoyl-CoA → Coenzyme A + Propanoyl phosphate  (cytosol)
   Genes: g.3655.peg.247
   MetaNetX MNXR4501

4. Propionate kinase, EC 2.7.2.1
   ADP + Propanoyl phosphate ⇌ ATP + Propionate  (cytosol)
   Genes: g.3655.peg.60
   MetaNetX MNXR4375

5. S 2 Methyl 3 oxopropanoyl CoA pyruvate carboxyltransferase
   (S)-methylmalonyl-CoA(5-) + Pyruvate ⇌ Oxaloacetate + Propanoyl-CoA  (cytosol)
   Genes: g.3655.peg.1526
   MetaNetX MNXR84576

6. Malonyl CoA pyruvate carboxytransferase
   Malonyl-CoA + Pyruvate ⇌ Acetyl-CoA + Oxaloacetate  (cytosol)
   Genes: g.3655.peg.1526
   MetaNetX MNXR14578

7. 3-Oxopropanoate:NADP+ oxidoreductase (decarboxylating, CoA-acetylating)
   Coenzyme A + 3-oxopropanoate + Nicotinamide adenine dinucleotide phosphate ⇌ proton + Malonyl-CoA + Nicotinamide adenine dinucleotide phosphate - reduced  (cytosol)
   Genes: g.3655.peg.159
   MetaNetX MNXR8994

Subsystem: Propanoate metabolism